One subsystem of protein (wtscott31/megasphaera-mjr8396c-gem), a genome-scale metabolic model of an organism or community that the file does not name: 4 reactions and 2 genes.

- CoA + Succinate + GTP → Phosphate + GDP + Succinyl-CoA in the cytosol. Succinate:CoA ligase (GDP-forming) (EC 6.2.1.4), encoded by WP_003809275.1 and WP_011743184.1.
- CoA + Succinate + ITP → Phosphate + Succinyl-CoA + IDP in the cytosol. Succinate:CoA ligase (IDP-forming) (EC 6.2.1.4), encoded by WP_003809275.1 and WP_011743184.1.
- H+ + CoA + ITP + Itaconate ⇌ Phosphate + IDP + Itaconyl-CoA in the cytosol. Itaconate:CoA ligase (IDP-forming) (EC 6.2.1.4), encoded by WP_003809275.1 and WP_011743184.1.
- H+ + CoA + GTP + Itaconate ⇌ Phosphate + GDP + Itaconyl-CoA in the cytosol. Itaconate:CoA ligase (GDP-forming) (EC 6.2.1.4), encoded by WP_003809275.1 and WP_011743184.1.

Subsystem: itaconate degradation